Teichoic acid biosynthesis - Streptomyces sp. PAMC 26508
KEGG pathway strp00552
Organism: Streptomyces sp. PAMC 26508 (Prokaryotes > Bacteria > Actinomycetota > Streptomyces)
Genes are placed on KEGG's reference pathway by orthology. The organism may not use every step.
Class: Metabolism > Glycan biosynthesis and metabolism

[Reactions]
* di-trans,poly-cis-Undecaprenyl diphosphate => di-trans,poly-cis-Undecaprenyl phosphate. di-trans,poly-cis-Undecaprenyl diphosphate + H2O <=> di-trans,poly-cis-Undecaprenyl phosphate + Orthophosphate (R05627, EC 3.6.1.27). Catalysed by undecaprenyl-diphosphatase: F750_1083; undecaprenyl-diphosphatase: F750_3876.
* UDP-N-acetyl-D-glucosamine + di-trans,poly-cis-Undecaprenyl phosphate => N-Acetyl-alpha-D-glucosaminyl-diphospho-ditrans,octacis-undecaprenol. UDP-N-acetyl-D-glucosamine + di-trans,poly-cis-Undecaprenyl phosphate <=> N-Acetyl-alpha-D-glucosaminyl-diphospho-ditrans,octacis-undecaprenol + UMP (R12859, EC 2.7.8.33). Catalysed by UDP-GlcNAc:undecaprenyl-phosphate/decaprenyl-phosphate GlcNAc-1-phosphate transferase: F750_4865.
* CDP-glycerol + 4-O-[(2R)-1-Glycerophospho]-N-acetyl-beta-D-mannosaminyl-(1->4)-N-acetyl-alpha-D-glucosaminyl-diphospho-ditrans,octacis-undecaprenol => PolyGroP-WTA. n CDP-glycerol + 4-O-[(2R)-1-Glycerophospho]-N-acetyl-beta-D-mannosaminyl-(1->4)-N-acetyl-alpha-D-glucosaminyl-diphospho-ditrans,octacis-undecaprenol <=> n CMP + PolyGroP-WTA (R12861, EC 2.7.8.12). Catalysed by CDP-glycerol glycerophosphotransferase: F750_2810, rodC (F750_2811), F750_2814, rodC (F750_2815).
* (GlcNAc)1 (Gro)2 (ManNAc)1 (Rib-ol)1 (*)1 (P)3 (PP-Und)1 + UDP-N-acetyl-D-glucosamine => beta-O-GlcNAcylated WTA. n UDP-N-acetyl-D-glucosamine + G13173 <=> n UDP + beta-O-GlcNAcylated WTA (R12872, EC 2.4.1.355). Catalysed by poly(ribitol-phosphate) beta-N-acetylglucosaminyltransferase: F750_2426.
